Model Exported from COBRA Toolbox (emilpaulitz/PCM): Tryptophan metabolism
Organism: an organism or community that the file does not name
8 reactions and 43 genes.

1. indole-3-acetaldehyde:NAD+ oxidoreductase, EC 1.2.1.3
   H2O, water + NAD+ + Indole-3-acetaldehyde → NADH + H+, proton + Indole-3-acetate  (chloroplast)
   Genes: LOC117915686
   Note: Imported from aragem model, gpr from Uniprot

2. 2-oxoadipate dehydrogenase complex, EC 1.2.1.-
   NAD+ + CoA + 3 H+, proton + 2-Oxoadipate → NADH + CO2, carbon dioxide + Glutaryl-CoA  (chloroplast)
   Genes: lcl_NC_048444.1_prot_XP_034708186.1_917 or lcl_NC_048447.1_prot_XP_034673032.1_547 or lcl_NC_048448.1_prot_XP_034676510.1_875 or lcl_NC_048448.1_prot_XP_034677003.1_112 or lcl_NC_048449.1_prot_XP_034677839.1_1821
   Note: Imported from aragem model, gpr from Uniprot

3. acetyl-CoA:acetyl-CoA C-acetyltransferase, EC 2.3.1.16, 2.3.1.9
   2 [FA0705] CoA 2:0 [Acetyl coenzyme A] + 4 H+, proton ⇌ CoA + Acetoacetyl-CoA  (chloroplast)
   Genes: lcl_NC_048440.1_prot_XP_034697733.1_1411 or lcl_NC_048440.1_prot_XP_034697734.1_1410 or lcl_NC_048442.1_prot_XP_034702293.1_826 or lcl_NC_048442.1_prot_XP_034702294.1_827
   Note: Evidence and GPR from Uniprot or BRENDA

4. indole-3-acetamide amidohydrolase, EC 3.5.1.4
   H2O, water + H+, proton + (Indol-3-yl)acetamide → Ammonia + Indole-3-acetate  (chloroplast)
   Genes: GRMZM2G022192_T01.CDS or GRMZM5G819320_T01.CDS or GRMZM2G022192_T03.CDS or GRMZM5G819320_T02.CDS or GRMZM2G022192_T02.CDS or GRMZM2G443495_T02.CDS or GRMZM2G053466_T07.CDS or GRMZM2G169087_T01.CDS or GRMZM2G117614_T01.CDS or GRMZM2G053466_T08.CDS or GRMZM2G117614_T04.CDS or GRMZM2G111309_T01.CDS or GRMZM2G053466_T04.CDS or GRMZM2G443495_T04.CDS or GRMZM2G443495_T05.CDS or GRMZM2G159542_T02.CDS or GRMZM2G117614_T03.CDS or GRMZM2G443495_T01.CDS or GRMZM2G053466_T03.CDS or GRMZM2G159542_T01.CDS or GRMZM2G053466_T01.CDS or GRMZM2G053466_T02.CDS or GRMZM2G103825_T01.CDS or GRMZM2G023023_T01.CDS or GRMZM2G053466_T06.CDS or GRMZM2G443495_T03.CDS or GRMZM2G117614_T02.CDS or GRMZM2G053466_T05.CDS
   Note: Evidence and GPR from Uniprot or BRENDA

5. 5-hydroxyindoleacetaldehyde:NAD+ oxidoreductase, EC 1.2.1.3
   H2O, water + NAD+ + 5-Hydroxyindoleacetaldehyde → NADH + H+, proton + 5-Hydroxyindoleacetate  (chloroplast)
   Genes: LOC117915686
   Note: Imported from aragem model, gpr from Uniprot

6. serotonin O-methyltransferase, EC 2.1.1.-
   Serotonin + 5-Methyltetrahydrofolate → 2 H+, proton + 5,6,7,8-Tetrahydrofolate + 5-Methoxytryptamine  (chloroplast)
   Genes: lcl_NC_048436.1_prot_XP_034688454.1_690 or lcl_NC_048438.1_prot_XP_034693697.1_185 or lcl_NC_048438.1_prot_XP_034693698.1_186
   Note: Imported from aragem model, gpr from Uniprot

7. rxn01931, EC 4.1.1.-
   3-Hydroxyanthranilate → CO2, carbon dioxide + 2-Aminophenol  (chloroplast)
   Genes: lcl_NC_048431.1_prot_XP_034685518.1_131 or rbcL_GeneID:38346177_ribulose
   Note: Imported from aragem model, gpr from Uniprot

8. 5-hydroxyindoleacetaldehyde:oxygen oxidoreductase, EC 1.2.3.1
   H2O, water + O2, oxygen + 5-Hydroxyindoleacetaldehyde → Hydrogen peroxide + 5-Hydroxyindoleacetate  (chloroplast)
   Genes: unknown gene
   Note: Evidence and GPR from Uniprot or BRENDA

Genes: lcl_NC_048444.1_prot_XP_034708186.1_917, lcl_NC_048447.1_prot_XP_034673032.1_547, lcl_NC_048448.1_prot_XP_034676510.1_875, lcl_NC_048448.1_prot_XP_034677003.1_112, lcl_NC_048449.1_prot_XP_034677839.1_1821, LOC117915686, lcl_NC_048436.1_prot_XP_034688454.1_690, lcl_NC_048438.1_prot_XP_034693697.1_185, lcl_NC_048438.1_prot_XP_034693698.1_186, lcl_NC_048431.1_prot_XP_034685518.1_131, rbcL_GeneID:38346177_ribulose, lcl_NC_048440.1_prot_XP_034697733.1_1411, lcl_NC_048440.1_prot_XP_034697734.1_1410, lcl_NC_048442.1_prot_XP_034702293.1_826, lcl_NC_048442.1_prot_XP_034702294.1_827, GRMZM2G022192_T01.CDS, GRMZM5G819320_T01.CDS, GRMZM2G022192_T03.CDS, GRMZM5G819320_T02.CDS, GRMZM2G022192_T02.CDS, GRMZM2G443495_T02.CDS, GRMZM2G053466_T07.CDS, GRMZM2G169087_T01.CDS, GRMZM2G117614_T01.CDS, GRMZM2G053466_T08.CDS, GRMZM2G117614_T04.CDS, GRMZM2G111309_T01.CDS, GRMZM2G053466_T04.CDS, GRMZM2G443495_T04.CDS, GRMZM2G443495_T05.CDS, GRMZM2G159542_T02.CDS, GRMZM2G117614_T03.CDS, GRMZM2G443495_T01.CDS, GRMZM2G053466_T03.CDS, GRMZM2G159542_T01.CDS, GRMZM2G053466_T01.CDS, GRMZM2G053466_T02.CDS, GRMZM2G103825_T01.CDS, GRMZM2G023023_T01.CDS, GRMZM2G053466_T06.CDS, GRMZM2G443495_T03.CDS, GRMZM2G117614_T02.CDS, GRMZM2G053466_T05.CDS